One subsystem of Caenorhabditis_elegans_metabolic_network_model_iCEL1273 (ImNotaGit/MTA), a genome-scale metabolic model of Caenorhabditis elegans: 16 reactions and 24 genes.

1. Homogentisate:oxygen 1,2-oxidoreductase (decyclizing)
   Homogentisate + O2 => 4-Maleylacetoacetate + H+  (cytosol)
   Genes: hgo-1

2. 4-Maleylacetoacetate cis-trans-isomerase
   4-Maleylacetoacetate => 4-Fumarylacetoacetate  (cytosol)
   Genes: Y53G8B.1 or gst-42 or gst-43

3. 4-fumarylacetoacetate fumarylhydrolase
   4-Fumarylacetoacetate + H2O => Acetoacetate + Fumarate + H+  (cytosol)
   Genes: fah-1

4. L-Tyrosine:oxygen oxidoreductase
   O2 + 2 L-Tyrosine => 2 3,4-Dihydroxy-L-phenylalanine  (cytosol)
   Genes: tyr-1 or tyr-2 or tyr-3 or tyr-4 or tyr-5 or tyr-6

5. L-Tyrosine,L-dopa:oxygen oxidoreductase
   2 3,4-Dihydroxy-L-phenylalanine + O2 => 2 Dopaquinone + 2 H2O  (cytosol)
   Genes: tyr-1 or tyr-2 or tyr-3 or tyr-4 or tyr-5 or tyr-6

6. melanine biosynthesis (merged)
   2 Dopaquinone + 0.5 O2 => 3,4-Dihydroxy-L-phenylalanine + Indole-5,6-quinone + H2O + CO2  (cytosol)
   Genes: tyr-1 or tyr-2 or tyr-3 or tyr-4 or tyr-5 or tyr-6

7. 3,4-Dihydroxy-L-phenylalanine carboxy-lyase
   3,4-Dihydroxy-L-phenylalanine + H+ => CO2 + Dopamine  (cytosol)
   Genes: bas-1 or basl-1 or hdl-1 or tdc-1

8. 3,4-dihydroxyphenetylamine,ascorbate:oxygen oxidoreductase (beta-hydroxylating)
   Dopamine + L-Ascorbate + O2 => Norepinephrine + Dehydroascorbate + H2O  (cytosol)
   Genes: tbh-1

9. 4-[(1R)-2-Amino-1-hydroxyethyl]-1,2-benzenediol:oxygen oxidoreductase (deaminating) (flavin-containing)
   Norepinephrine + H2O + O2 => 3,4-Dihydroxymandelaldehyde + Ammonium + Hydrogen peroxide  (cytosol)
   Genes: amx-2

10. 3,4-dihydroxyphenylethyleneglycol:NAD+ oxidoreductase
   3,4-Dihydroxyphenylethyleneglycol + NAD+ <=> 3,4-Dihydroxymandelaldehyde + NADH + H+  (cytosol)
   Genes: D2063.1 or adh-5 [H24K24.3] or adh-1 [sodh-1] or sodh-2 or Y50D4C.2

11. melanine biosynthesis (last step)
   Indole-5,6-quinone + O2 <=> Eumelanin + H2O  (cytosol)
   Genes: unknown gene

12. L-tyrosine carboxy-lyase (tyramine-forming)
   H+ + L-Tyrosine => CO2 + Tyramine  (cytosol)
   Genes: bas-1 or basl-1 or hdl-1 or tdc-1

13. Tyramine:oxygen oxidoreductase (deaminating) (flavin-containing)
   Tyramine + H2O + O2 => 4-Hydroxyphenylacetaldehyde + Ammonium + Hydrogen peroxide  (cytosol)
   Genes: amx-2

14. 4-Hydroxyphenylacetaldehyde:NAD+ oxidoreductase
   4-Hydroxyphenylacetaldehyde + NAD+ + H2O <=> 4-Hydroxyphenylacetate + NADH + 2 H+  (cytosol)
   Genes: alh-5

15. 4-Hydroxyphenylacetaldehyde:NADP+ oxidoreductase
   4-Hydroxyphenylacetaldehyde + NADP+ + H2O <=> 4-Hydroxyphenylacetate + NADPH + 2 H+  (cytosol)
   Genes: alh-5

16. L-Tyrosine,tetrahydrobiopterin:oxygen oxidoreductase (3-hydroxylating) (Dihydrobiopterin forming)
   Tetrahydrobiopterin + L-Tyrosine + O2 => 3,4-Dihydroxy-L-phenylalanine + 6,7-Dihydrobiopterin + H2O  (cytosol)
   Genes: cat-2

Genes: hgo-1, Y53G8B.1, gst-42, gst-43, fah-1, tyr-1, tyr-2, tyr-3, tyr-4, tyr-5, tyr-6, bas-1, basl-1, hdl-1, tdc-1, D2063.1, adh-5, adh-1, sodh-2, Y50D4C.2, cat-2, tbh-1, alh-5, amx-2

Subsystem: Tyrosine metabolism